Phenylalanine, tyrosine and tryptophan biosynthesis in an organism or community that the file does not name
Subsystem of SRR9222274.asm1 (Gibbons-Lab/2021_microbiome_course_data), a genome-scale metabolic model of an organism or community that the file does not name. It holds 3 reactions and 3 genes.
The model file names no subsystems; reactions are grouped by the subsystem or pathway that their identifiers have in BiGG, VMH, KEGG or MetaCyc, so a group may be only a fragment of its pathway.

1. ARNO
   L-Arogenate + NAD+ => CO2 + H+ + NADH + L-Tyrosine  (cytosol)
   Genes: k141_44_14

2. L-Arogenate hydro-lyase (AROH), EC 4.2.1.51, 4.2.1.91
   L-Arogenate => CO2 + H2O + L-Phenylalanine  (cytosol)
   Genes: k141_44_7

3. Quinate dehydrogenase  NADP (QUIDHy)
   NADP+ + Quinate <=> 3-Dehydroquinate + H+ + NADPH  (cytosol)
   Genes: k141_44_10

Genes: k141_44_14, k141_44_7, k141_44_10